arsenic detoxification (mammals) in an organism or community that the file does not name
Subsystem of filtered-Reactions.tbl (DriesClose/Validation-PaRMMoSaHN), a genome-scale metabolic model of an organism or community that the file does not name. It holds 11 reactions and 2 genes.

1. Adenosine:phosphate alpha-D-ribosyltransferase (rxn01138_c0), EC 2.4.2.1
   Phosphate + Adenosine ⇌ Adenine + Ribose 1-phosphate  (cytosol)
   Genes: EABAIN_05330

2. Deoxyadenosine:orthophosphate ribosyltransferase (rxn01859_c0), EC 2.4.2.1
   Phosphate + Deoxyadenosine ⇌ Adenine + deoxyribose-1-phosphate  (cytosol)
   Genes: EABAIN_05330

3. Deoxyguanosine:orthophosphate ribosyltransferase (rxn01446_c0), EC 2.4.2.2, 2.4.2.4
   Phosphate + Deoxyguanosine ⇌ Guanine + deoxyribose-1-phosphate  (cytosol)
   Genes: EABAIN_05330 or EABAIN_07435

4. guanosine:phosphate alpha-D-ribosyltransferase (rxn01548_c0), EC 2.4.2.1
   Phosphate + Guanosine ⇌ Ribose 1-phosphate + Guanine  (cytosol)
   Genes: EABAIN_05330

5. inosine:phosphate alpha-D-ribosyltransferase (rxn01358_c0), EC 2.4.2.1
   Phosphate + Inosine ⇌ Ribose 1-phosphate + HYXN  (cytosol)
   Genes: EABAIN_05330

6. Deoxyinosine:orthophosphate ribosyltransferase (rxn01985_c0), EC 2.4.2.2, 2.4.2.4
   Phosphate + Deoxyinosine ⇌ HYXN + deoxyribose-1-phosphate  (cytosol)
   Genes: EABAIN_05330 or EABAIN_07435

7. deoxyuridine:orthophosphate 2-deoxy-D-ribosyltransferase (rxn01799_c0), EC 2.4.2.2, 2.4.2.4
   Phosphate + Deoxyuridine ⇌ Uracil + deoxyribose-1-phosphate  (cytosol)
   Genes: EABAIN_05330 or EABAIN_07435

8. purine-nucleoside:phosphate ribosyltransferase (rxn01684_c0), EC 2.4.2.1
   Phosphate + Nebularine ⇌ Ribose 1-phosphate + Purine  (cytosol)
   Genes: EABAIN_05330

9. N-Ribosylnicotinamide:orthophosphate ribosyltransferase (rxn01646_c0), EC 2.4.2.1
   Phosphate + N-Ribosylnicotinamide → H+ + Ribose 1-phosphate + Nicotinamide  (cytosol)
   Genes: EABAIN_05330

10. Nicotinate D-ribonucleoside:orthophosphate ribosyltransferase (rxn01647_c0), EC 2.4.2.1
   Phosphate + Nicotinate D-ribonucleoside → H+ + Ribose 1-phosphate + Niacin  (cytosol)
   Genes: EABAIN_05330

11. Xanthosine:orthophosphate ribosyltransferase (rxn01649_c0), EC 2.4.2.1
   Phosphate + Xanthosine → Ribose 1-phosphate + XAN  (cytosol)
   Genes: EABAIN_05330

Genes: EABAIN_05330, EABAIN_07435